Metabolic pathways - Salmonella enterica subsp. enterica serovar Enteritidis EC20090193 (part 10 of 10)
KEGG pathway seno01100
Organism: Salmonella enterica subsp. enterica serovar Enteritidis EC20090193 (Prokaryotes > Bacteria > Enterobacteria > Salmonella)
Derived from the reference map by orthology, which does not show that the pathway is active here.

[Further reactions]
Nicotinamide D-ribonucleotide <=> NAD+. ATP + Nicotinamide D-ribonucleotide <=> Diphosphate + NAD+ (R00137, EC 2.7.7.1, 2.7.7.18). Catalysed by nicotinate-nucleotide adenylyltransferase: AU37_03140; HTH-type transcriptional regulator, transcriptional repressor of NAD biosynthesis genes: AU37_22400.
Nicotinamide D-ribonucleotide <=> Nicotinate D-ribonucleotide. Nicotinamide D-ribonucleotide + H2O <=> Nicotinate D-ribonucleotide + Ammonia (R02322, EC 3.5.1.42). Catalysed by nicotinamide-nucleotide amidase: AU37_13580.
Nicotinamide-beta-riboside <=> Nicotinamide D-ribonucleotide. ATP + Nicotinamide-beta-riboside <=> ADP + Nicotinamide D-ribonucleotide (R02324, EC 2.7.1.22). Catalysed by HTH-type transcriptional regulator, transcriptional repressor of NAD biosynthesis genes: AU37_22400.
Propane-1,2-diol <=> Propanal. Propane-1,2-diol <=> Propanal + H2O (R02376, EC 4.2.1.28). Catalysed by propanediol dehydratase large subunit: pduC (AU37_10295); propanediol dehydratase medium subunit: pduD (AU37_10300); propanediol dehydratase small subunit: pduE (AU37_10305).
Propane-1-ol <=> Propanal. Propane-1-ol + NAD+ <=> Propanal + NADH + H+ (R02377, EC 1.1.1.202). Catalysed by 1-propanol dehydrogenase: AU37_10355.
L-Rhamnose <=> L-Rhamnulose (R02437, EC 5.3.1.14). Catalysed by L-rhamnose isomerase: AU37_19845.
L-Rhamnulose <=> L-Rhamnulose 1-phosphate. ATP + L-Rhamnulose <=> ADP + L-Rhamnulose 1-phosphate (R03014, EC 2.7.1.5). Catalysed by rhamnulokinase: AU37_19850.
L-Rhamnulose 1-phosphate <=> Glycerone phosphate. L-Rhamnulose 1-phosphate <=> Glycerone phosphate + (S)-Lactaldehyde (R02263, EC 4.1.2.19). Catalysed by rhamnulose-1-phosphate aldolase: AU37_19840.
L-Rhamnonate <=> 2-Dehydro-3-deoxy-L-rhamnonate. L-Rhamnonate <=> 2-Dehydro-3-deoxy-L-rhamnonate + H2O (R03774, EC 4.2.1.90). Catalysed by L-rhamnonate dehydratase: AU37_11500.
2-Dehydro-3-deoxy-L-rhamnonate <=> (S)-Lactaldehyde. 2-Dehydro-3-deoxy-L-rhamnonate <=> (S)-Lactaldehyde + Pyruvate (R02261, EC 4.1.2.53). Catalysed by 2-dehydro-3-deoxy-L-rhamnonate aldolase: AU37_11490.
Deoxycytidine <=> Deoxyuridine. Deoxycytidine + H2O <=> Deoxyuridine + Ammonia (R02485, EC 3.5.4.5). Catalysed by cytidine deaminase: AU37_11010.
Deoxyuridine <=> dUMP. ATP + Deoxyuridine <=> ADP + dUMP (R02099, EC 2.7.1.21). Catalysed by thymidine kinase: AU37_06610.
Deoxyuridine <=> dUMP. dUMP + H2O <=> Deoxyuridine + Orthophosphate (R02102, EC 3.1.3.5, 3.1.3.89, 3.1.3.-). Catalysed by 5'-nucleotidase: AU37_03320; 5'/3'-nucleotidase: surE; 5'-deoxynucleotidase: AU37_11710; pyrimidine 5'-nucleotidase: AU37_22315; 5'-nucleotidase / UDP-sugar diphosphatase: ushA.
Deoxyuridine <=> Uracil. Deoxyuridine + Orthophosphate <=> Uracil + 2-Deoxy-D-ribose 1-phosphate (R02484, EC 2.4.2.3, 2.4.2.4, 2.4.2.1). Catalysed by uridine phosphorylase: AU37_19450; thymidine phosphorylase: AU37_22360; purine-nucleoside phosphorylase: AU37_12200; purine-nucleoside phosphorylase: deoD.
(R)-Lactaldehyde <=> Methylglyoxal. (R)-Lactaldehyde + NAD+ <=> Methylglyoxal + NADH + H+ (R02527, EC 1.1.1.79). Catalysed by glyoxylate/hydroxypyruvate reductase: ghrA.
(R)-S-Lactoylglutathione <=> Methylglyoxal. (R)-S-Lactoylglutathione <=> Glutathione + Methylglyoxal (R02530, EC 4.4.1.5). Catalysed by lactoylglutathione lyase: AU37_08345.
Mannitol <=> D-Mannitol 1-phosphate. Protein N(pi)-phospho-L-histidine + Mannitol <=> Protein histidine + D-Mannitol 1-phosphate (R02704, EC 2.7.1.197). Catalysed by mannitol PTS system EIICBA or EIICB component: AU37_18105.
beta-D-Fructose 6-phosphate <=> alpha-D-Glucose 6-phosphate. alpha-D-Glucose 6-phosphate <=> beta-D-Fructose 6-phosphate (R02740, EC 5.3.1.9). Catalysed by glucose-6-phosphate isomerase: pgi.
2-Deoxy-D-ribose 1-phosphate <=> 2-Deoxy-D-ribose 5-phosphate (R02749, EC 5.4.2.7). Catalysed by phosphopentomutase: AU37_22365.
2-Deoxy-D-ribose 5-phosphate <=> D-Glyceraldehyde 3-phosphate. 2-Deoxy-D-ribose 5-phosphate <=> D-Glyceraldehyde 3-phosphate + Acetaldehyde (R01066, EC 4.1.2.4). Catalysed by deoxyribose-phosphate aldolase: AU37_22355.
2-Deoxy-D-ribose 5-phosphate <=> Deoxyribose. 2-Deoxy-D-ribose 5-phosphate + ADP <=> Deoxyribose + ATP (R02750, EC 2.7.1.15, 2.7.1.229). Catalysed by ribokinase: AU37_19075; deoxyribokinase: AU37_18615.
3-Oxoacyl-[acyl-carrier protein] <=> (3R)-3-Hydroxyacyl-[acyl-carrier protein]. (3R)-3-Hydroxyacyl-[acyl-carrier protein] + NADP+ <=> 3-Oxoacyl-[acyl-carrier protein] + NADPH + H+ (R02767, EC 1.1.1.100). Catalysed by 3-oxoacyl-[acyl-carrier protein] reductase: fabG.
(3R)-3-Hydroxyacyl-[acyl-carrier protein] <=> trans-2,3-Dehydroacyl-[acyl-carrier protein]. (3R)-3-Hydroxyacyl-[acyl-carrier protein] <=> trans-2,3-Dehydroacyl-[acyl-carrier protein] + H2O (R10208, EC 4.2.1.59). Catalysed by 3-hydroxyacyl-[acyl-carrier protein] dehydratase / trans-2-decenoyl-[acyl-carrier protein] isomerase: AU37_04805; 3-hydroxyacyl-[acyl-carrier-protein] dehydratase: AU37_01160.
UDP-N-acetylmuramoyl-L-alanine <=> UDP-N-acetylmuramoyl-L-alanyl-D-glutamate. ATP + UDP-N-acetylmuramoyl-L-alanine + D-Glutamate <=> ADP + Orthophosphate + UDP-N-acetylmuramoyl-L-alanyl-D-glutamate (R02783, EC 6.3.2.9). Catalysed by UDP-N-acetylmuramoylalanine--D-glutamate ligase: murD (AU37_00630).
UDP-N-acetylmuramoyl-L-alanyl-gamma-D-glutamyl-L-lysine <=> UDPMurNAc(oyl-L-Ala-D-gamma-Glu-L-Lys-D-Ala-D-Ala). ATP + UDP-N-acetylmuramoyl-L-alanyl-gamma-D-glutamyl-L-lysine + D-Alanyl-D-alanine <=> ADP + Orthophosphate + UDPMurNAc(oyl-L-Ala-D-gamma-Glu-L-Lys-D-Ala-D-Ala) (R04573, EC 6.3.2.10). Catalysed by UDP-N-acetylmuramoyl-tripeptide--D-alanyl-D-alanine ligase: murF.
UDPMurNAc(oyl-L-Ala-D-gamma-Glu-L-Lys-D-Ala-D-Ala) <=> MurAc(oyl-L-Ala-D-gamma-Glu-L-Lys-D-Ala-D-Ala)-diphospho-undecaprenol. UDPMurNAc(oyl-L-Ala-D-gamma-Glu-L-Lys-D-Ala-D-Ala) + di-trans,poly-cis-Undecaprenyl phosphate <=> UMP + MurAc(oyl-L-Ala-D-gamma-Glu-L-Lys-D-Ala-D-Ala)-diphospho-undecaprenol (R05629, EC 2.7.8.13). Catalysed by phospho-N-acetylmuramoyl-pentapeptide-transferase: mraY.
MurAc(oyl-L-Ala-D-gamma-Glu-L-Lys-D-Ala-D-Ala)-diphospho-undecaprenol <=> Undecaprenyl-diphospho-N-acetylmuramoyl-(N-acetylglucosamine)-L-alanyl-gamma-D-glutamyl-L-lysyl-D-alanyl-D-alanine. MurAc(oyl-L-Ala-D-gamma-Glu-L-Lys-D-Ala-D-Ala)-diphospho-undecaprenol + UDP-N-acetyl-alpha-D-glucosamine <=> Undecaprenyl-diphospho-N-acetylmuramoyl-(N-acetylglucosamine)-L-alanyl-gamma-D-glutamyl-L-lysyl-D-alanyl-D-alanine + UDP (R05662, EC 2.4.1.227). Catalysed by UDP-N-acetylglucosamine--N-acetylmuramyl-(pentapeptide) pyrophosphoryl-undecaprenol N-acetylglucosamine transferase: murG.
XTP <=> Xanthosine 5'-phosphate. XTP + H2O <=> Xanthosine 5'-phosphate + Diphosphate (R02720, EC 3.6.1.66). Catalysed by XTP/dITP diphosphohydrolase: AU37_14980.
Pantetheine <=> Pantetheine 4'-phosphate. ATP + Pantetheine <=> ADP + Pantetheine 4'-phosphate (R02971, EC 2.7.1.33). Catalysed by type I pantothenate kinase: AU37_20340.
UDP-N-acetylmuramoyl-L-alanine <=> UDP-N-acetylmuramate. ATP + UDP-N-acetylmuramate + L-Alanine <=> ADP + Orthophosphate + UDP-N-acetylmuramoyl-L-alanine (R03193, EC 6.3.2.8). Catalysed by UDP-N-acetylmuramate--alanine ligase: AU37_00645.
O-Acetyl-L-homoserine <=> L-Cystathionine. O-Acetyl-L-homoserine + L-Cysteine <=> L-Cystathionine + Acetate (R03217, EC 2.5.1.48). Catalysed by cystathionine gamma-synthase: AU37_20120.
3-Hydroxyphenylacetate <=> 3,4-Dihydroxyphenylacetate. 3-Hydroxyphenylacetate + Oxygen + NADH + H+ <=> 3,4-Dihydroxyphenylacetate + NAD+ + H2O (R03299, EC 1.14.14.9). Catalysed by 4-hydroxyphenylacetate 3-monooxygenase: AU37_04960; flavin reductase (NADH): hpaC.
2',3'-Cyclic AMP <=> 3'-AMP. 2',3'-Cyclic AMP + H2O <=> 3'-AMP (R03537, EC 3.1.4.16). Catalysed by 2',3'-cyclic-nucleotide 2'-phosphodiesterase / 3'-nucleotidase: cpdB (AU37_21560).
3'-AMP <=> Adenosine. 3'-AMP + H2O <=> Adenosine + Orthophosphate (R01562, EC 3.1.3.6). Catalysed by 2',3'-cyclic-nucleotide 2'-phosphodiesterase / 3'-nucleotidase: cpdB; 5'/3'-nucleotidase: surE.
2',3'-Cyclic UMP <=> 3'-UMP. 2',3'-Cyclic UMP + H2O <=> 3'-UMP (R03538, EC 3.1.4.16). Catalysed by 2',3'-cyclic-nucleotide 2'-phosphodiesterase / 3'-nucleotidase: cpdB.
3'-UMP <=> Uridine. 3'-UMP + H2O <=> Uridine + Orthophosphate (R01877, EC 3.1.3.6). Catalysed by 2',3'-cyclic-nucleotide 2'-phosphodiesterase / 3'-nucleotidase: cpdB; 5'/3'-nucleotidase: surE.
Carbamate <=> Carbamoyl phosphate. ATP + Carbamate <=> ADP + Carbamoyl phosphate (R01395, EC 2.7.2.2, 6.3.5.5). Catalysed by carbamate kinase: AU37_02610, AU37_21775; carbamoyl-phosphate synthase large subunit: carB; carbamoyl-phosphate synthase small subunit: AU37_00325.
L-Selenocysteine <=> L-Alanine + Hydrogen selenide. L-Selenocysteine + Reduced acceptor <=> Hydrogen selenide + L-Alanine + Acceptor (R03599, EC 4.4.1.16). Catalysed by cysteine desulfurase / selenocysteine lyase: AU37_08665.
Hydrogen selenide <=> Selenophosphoric acid. ATP + Hydrogen selenide + H2O <=> AMP + Selenophosphoric acid + Orthophosphate (R03595, EC 2.7.9.3). Catalysed by selenide, water dikinase: AU37_09040.
Selenophosphoric acid <=> L-Selenocysteinyl-tRNA(Sec). L-Seryl-tRNA(Sec) + Selenophosphoric acid <=> L-Selenocysteinyl-tRNA(Sec) + Orthophosphate (R08219, EC 2.9.1.1). Catalysed by L-seryl-tRNA(Ser) seleniumtransferase: AU37_18095, AU37_21675.
Linoleate <=> Phosphatidylcholine. Phosphatidylcholine + H2O <=> 1-Acyl-sn-glycero-3-phosphocholine + Linoleate (R07064, EC 3.1.1.4). Catalysed by phospholipase A1/A2: AU37_19390.
Glutaminyl-tRNA <=> L-Glutamine. ATP + L-Glutamine + tRNA(Gln) <=> AMP + Diphosphate + Glutaminyl-tRNA (R03652, EC 6.1.1.18). Catalysed by glutaminyl-tRNA synthetase: AU37_03345.
Phylloquinone <=> Phylloquinol. Phylloquinone + NADH + H+ <=> Phylloquinol + NAD+ (R03816, EC 1.6.5.2). Catalysed by NAD(P)H dehydrogenase (quinone): AU37_05055; NAD(P)H dehydrogenase (quinone): AU37_21550.
2',3'-Cyclic CMP <=> 3'-CMP. 2',3'-Cyclic CMP + H2O <=> 3'-CMP (R03929, EC 3.1.4.16). Catalysed by 2',3'-cyclic-nucleotide 2'-phosphodiesterase / 3'-nucleotidase: cpdB.
3'-CMP <=> Cytidine. 3'-CMP + H2O <=> Cytidine + Orthophosphate (R02370, EC 3.1.3.6). Catalysed by 2',3'-cyclic-nucleotide 2'-phosphodiesterase / 3'-nucleotidase: cpdB; 5'/3'-nucleotidase: surE.
3-Hydroxyisovaleryl-CoA <=> 3-Methylcrotonyl-CoA. 3-Hydroxyisovaleryl-CoA <=> 3-Methylcrotonyl-CoA + H2O (R04137, EC 4.2.1.17). Catalysed by 3-hydroxyacyl-CoA dehydrogenase / enoyl-CoA hydratase / 3-hydroxybutyryl-CoA epimerase: fadJ; 3-hydroxyacyl-CoA dehydrogenase / enoyl-CoA hydratase / 3-hydroxybutyryl-CoA epimerase / enoyl-CoA isomerase: fadB.
2-Aminoethylphosphonate <=> Phosphonoacetaldehyde. 2-Aminoethylphosphonate + Pyruvate <=> Phosphonoacetaldehyde + L-Alanine (R04152, EC 2.6.1.37). Catalysed by 2-aminoethylphosphonate-pyruvate transaminase: AU37_02105.
alpha-D-Galactosyl-(1->4)-beta-D-galactosyl-(1->4)-beta-D-glucosyl-(1<->1)-ceramide <=> Lactosylceramide. alpha-D-Galactosyl-(1->4)-beta-D-galactosyl-(1->4)-beta-D-glucosyl-(1<->1)-ceramide + H2O <=> D-Galactose + Lactosylceramide (R03618, EC 3.2.1.22). Catalysed by alpha-galactosidase: AU37_21045.
(2S,3S)-3-Hydroxy-2-methylbutanoyl-CoA <=> 2-Methylacetoacetyl-CoA. (2S,3S)-3-Hydroxy-2-methylbutanoyl-CoA + NAD+ <=> 2-Methylacetoacetyl-CoA + NADH + H+ (R04203, EC 1.1.1.35). Catalysed by 3-hydroxyacyl-CoA dehydrogenase / enoyl-CoA hydratase / 3-hydroxybutyryl-CoA epimerase: fadJ; 3-hydroxyacyl-CoA dehydrogenase / enoyl-CoA hydratase / 3-hydroxybutyryl-CoA epimerase / enoyl-CoA isomerase: fadB.
(2S,3S)-3-Hydroxy-2-methylbutanoyl-CoA <=> 2-Methylbut-2-enoyl-CoA. (2S,3S)-3-Hydroxy-2-methylbutanoyl-CoA <=> 2-Methylbut-2-enoyl-CoA + H2O (R04204, EC 4.2.1.17). Catalysed by 3-hydroxyacyl-CoA dehydrogenase / enoyl-CoA hydratase / 3-hydroxybutyryl-CoA epimerase: fadJ; 3-hydroxyacyl-CoA dehydrogenase / enoyl-CoA hydratase / 3-hydroxybutyryl-CoA epimerase / enoyl-CoA isomerase: fadB.
2-Methylbut-2-enoyl-CoA <=> (S)-2-Methylbutanoyl-CoA. (S)-2-Methylbutanoyl-CoA + Acceptor <=> 2-Methylbut-2-enoyl-CoA + Reduced acceptor (R03172, EC 1.3.8.7). Catalysed by acyl-CoA dehydrogenase: AU37_04155.
L-Selenocysteine <=> L-Selenocystathionine. O-Phosphorylhomoserine + L-Selenocysteine <=> L-Selenocystathionine + Orthophosphate (R04944, EC 2.5.1.48). Catalysed by cystathionine gamma-synthase: AU37_20120.
L-Selenocystathionine <=> Selenohomocysteine. L-Selenocystathionine + H2O <=> Selenohomocysteine + Ammonia + Pyruvate (R04941, EC 4.4.1.13). Catalysed by cysteine-S-conjugate beta-lyase: AU37_15280; cysteine-S-conjugate beta-lyase: AU37_07735.
Selenohomocysteine <=> L-Selenomethionine. Selenohomocysteine + 5-Methyltetrahydropteroyltri-L-glutamate <=> L-Selenomethionine + Tetrahydropteroyltri-L-glutamate (R09365, EC 2.1.1.13, 2.1.1.14). Catalysed by 5-methyltetrahydrofolate--homocysteine methyltransferase: metH; 5-methyltetrahydropteroyltriglutamate--homocysteine methyltransferase: AU37_19430.
L-Selenomethionine <=> Selenomethionyl-tRNA(Met). ATP + L-Selenomethionine + tRNA(Met) <=> AMP + Diphosphate + Selenomethionyl-tRNA(Met) (R04773, EC 6.1.1.10). Catalysed by methionyl-tRNA synthetase: metG (AU37_10865).
L-Selenocysteine <=> L-Selenocystathionine. O-Succinyl-L-homoserine + L-Selenocysteine <=> L-Selenocystathionine + Succinate (R04946, EC 2.5.1.48). Catalysed by cystathionine gamma-synthase: AU37_20120.
2',3'-Cyclic GMP <=> Guanosine 3'-phosphate. 2',3'-Cyclic GMP + H2O <=> Guanosine 3'-phosphate (R05135, EC 3.1.4.16). Catalysed by 2',3'-cyclic-nucleotide 2'-phosphodiesterase / 3'-nucleotidase: cpdB.
Guanosine 3'-phosphate <=> Guanosine. Guanosine 3'-phosphate + H2O <=> Guanosine + Orthophosphate (R02148, EC 3.1.3.6). Catalysed by 2',3'-cyclic-nucleotide 2'-phosphodiesterase / 3'-nucleotidase: cpdB; 5'/3'-nucleotidase: surE.
trans-3-Chloroallyl aldehyde <=> trans-3-Chloro-2-propene-1-ol. trans-3-Chloro-2-propene-1-ol + NAD+ <=> trans-3-Chloroallyl aldehyde + NADH + H+ (R05233, EC 1.1.1.1). Catalysed by alcohol dehydrogenase: AU37_19835; S-(hydroxymethyl)glutathione dehydrogenase / alcohol dehydrogenase: AU37_07360; acetaldehyde dehydrogenase / alcohol dehydrogenase: AU37_06615; alcohol dehydrogenase, propanol-preferring: adhP.
cis-3-Chloroallyl aldehyde <=> cis-3-Chloro-2-propene-1-ol. cis-3-Chloro-2-propene-1-ol + NAD+ <=> cis-3-Chloroallyl aldehyde + NADH + H+ (R05234, EC 1.1.1.1). Catalysed by alcohol dehydrogenase: AU37_19835; S-(hydroxymethyl)glutathione dehydrogenase / alcohol dehydrogenase: AU37_07360; acetaldehyde dehydrogenase / alcohol dehydrogenase: AU37_06615; alcohol dehydrogenase, propanol-preferring: adhP.
Chloroacetic acid <=> Glycolate. Chloroacetic acid + H2O <=> Glycolate + Hydrochloric acid (R05287, EC 3.8.1.3). Catalysed by haloacetate dehalogenase: AU37_01600.
cis-2-Chloro-4-carboxymethylenebut-2-en-1,4-olide <=> 2-Chloromaleylacetate. cis-2-Chloro-4-carboxymethylenebut-2-en-1,4-olide + H2O <=> 2-Chloromaleylacetate (R05511, EC 3.1.1.45). Catalysed by carboxymethylenebutenolidase: AU37_19445.
D-Galactarate <=> 5-Dehydro-4-deoxy-D-glucarate. D-Galactarate <=> 5-Dehydro-4-deoxy-D-glucarate + H2O (R05608, EC 4.2.1.42). Catalysed by galactarate dehydratase: garD (AU37_15935); L-talarate/galactarate dehydratase: AU37_18165.
Reduced riboflavin <=> Riboflavin. Reduced riboflavin + NADP+ <=> Riboflavin + NADPH + H+ (R05707, EC 1.5.1.41). Catalysed by NAD(P)H-flavin reductase: fre.
Cobalt-precorrin 3 <=> Cobalt-precorrin 4. Cobalt-precorrin 3 + S-Adenosyl-L-methionine <=> Cobalt-precorrin 4 + S-Adenosyl-L-homocysteine (R05809, EC 2.1.1.131). Catalysed by precorrin-3B C17-methyltransferase / cobalt-factor III methyltransferase: cbiH.
D-Sorbitol <=> Sorbitol 6-phosphate. Protein N(pi)-phospho-L-histidine + D-Sorbitol <=> Protein histidine + Sorbitol 6-phosphate (R05820, EC 2.7.1.198). Catalysed by glucitol/sorbitol PTS system EIIA component: AU37_13600; glucitol/sorbitol PTS system EIIB component: srlE (AU37_13595); glucitol/sorbitol PTS system EIIC component: srlA (AU37_13590).
Sorbitol 6-phosphate <=> D-Fructose 6-phosphate. Sorbitol 6-phosphate + NAD+ <=> D-Fructose 6-phosphate + NADH + H+ (R07133, EC 1.1.1.140). Catalysed by sorbitol-6-phosphate 2-dehydrogenase: AU37_13605.
L-Allothreonine <=> Glycine. L-Allothreonine <=> Glycine + Acetaldehyde (R06171, EC 4.1.2.48). Catalysed by threonine aldolase: AU37_04355.
Quinate <=> 3-Dehydroquinate. Quinate + NADP+ <=> 3-Dehydroquinate + NADPH + H+ (R06846, EC 1.1.1.282). Catalysed by quinate/shikimate dehydrogenase: AU37_08730.
1-(1-Alkenyl)-sn-glycero-3-phosphoethanolamine <=> O-1-Alk-1-enyl-2-acyl-sn-glycero-3-phosphoethanolamine. O-1-Alk-1-enyl-2-acyl-sn-glycero-3-phosphoethanolamine + H2O <=> 1-(1-Alkenyl)-sn-glycero-3-phosphoethanolamine + Carboxylate (R07379, EC 3.1.1.4). Catalysed by phospholipase A1/A2: AU37_19390.
(R)-Lipoate <=> Lipoyl-AMP. ATP + (R)-Lipoate <=> Diphosphate + Lipoyl-AMP (R07770, EC 6.3.1.20). Catalysed by lipoate---protein ligase: lplA.
4-Fluoromuconolactone <=> 2-Maleylacetate. 4-Fluoromuconolactone + H2O <=> 2-Maleylacetate + Hydrofluoric acid (R08121, EC 3.1.1.45). Catalysed by carboxymethylenebutenolidase: AU37_19445.
FADH2 <=> FAD. FADH2 + NAD+ <=> FAD + NADH + H+ (R09748, EC 1.5.1.36). Catalysed by flavin reductase (NADH): hpaC.
Reduced riboflavin <=> Riboflavin. Reduced riboflavin + NAD+ <=> Riboflavin + NADH + H+ (R09750, EC 1.5.1.36, 1.5.1.41). Catalysed by flavin reductase (NADH): hpaC; NAD(P)H-flavin reductase: fre.
Linamarin <=> Acetone cyanohydrin. Linamarin + H2O <=> Acetone cyanohydrin + beta-D-Glucose (R10040, EC 3.2.1.21). Catalysed by beta-glucosidase: AU37_10925.
Biotin sulfoxide <=> Biotin. Biotin sulfoxide + NADPH + H+ <=> Biotin + NADP+ + H2O (R10127, EC 1.-.-.-). Catalysed by biotin/methionine sulfoxide reductase: AU37_17895.
Propane-1,2-diol <=> Hydroxyacetone. Propane-1,2-diol + NAD+ <=> Hydroxyacetone + NADH + H+ (R10717, EC 1.1.1.6). Catalysed by glycerol dehydrogenase: gldA.
L-Allothreonine <=> L-2-Amino-3-oxobutanoic acid. L-Allothreonine + NADP+ <=> L-2-Amino-3-oxobutanoic acid + NADPH + H+ (R10851, EC 1.1.1.381). Catalysed by 3-hydroxy acid dehydrogenase / malonic semialdehyde reductase: AU37_07955.
(S)-2-Aminobutanoate <=> 2-Oxobutanoate. (S)-2-Aminobutanoate + 2-Oxoglutarate <=> 2-Oxobutanoate + L-Glutamate (R10991, EC 2.6.1.42). Catalysed by branched-chain amino acid aminotransferase: AU37_19140.
(S)-2-Aminobutanoate <=> gamma-L-Glutamyl-L-2-aminobutyrate. ATP + L-Glutamate + (S)-2-Aminobutanoate <=> ADP + Orthophosphate + gamma-L-Glutamyl-L-2-aminobutyrate (R10993, EC 6.3.2.2). Catalysed by glutamate---cysteine ligase: AU37_13520.
gamma-L-Glutamyl-L-2-aminobutyrate <=> Ophthalmate. ATP + gamma-L-Glutamyl-L-2-aminobutyrate + Glycine <=> ADP + Orthophosphate + Ophthalmate (R10994, EC 6.3.2.3). Catalysed by glutathione synthase: AU37_14940.
(R)-Lipoate <=> Enzyme N6-(lipoyl)lysine. ATP + (R)-Lipoate + [Lipoyl-carrier protein]-L-lysine <=> Protein N6-(lipoyl)lysine + AMP + Diphosphate (R11143, EC 6.3.1.20). Catalysed by lipoate---protein ligase: lplA.
H. pylori KDO2-lipid IVA <=> Stearoyl-KDO2-lipid IVA. Octadecanoyl-[acyl-carrier protein] + H. pylori KDO2-lipid IVA <=> Stearoyl-KDO2-lipid IVA + Acyl-carrier protein (R12193, EC 2.3.1.-). Catalysed by Kdo2-lipid IVA lauroyltransferase/acyltransferase: AU37_09800.
Acyl-[acyl-carrier protein] <=> Acyl phosphate. Acyl-[acyl-carrier protein] + Orthophosphate <=> Acyl phosphate + Acyl-carrier protein (R12240, EC 2.3.1.274). Catalysed by phosphate acyltransferase: AU37_09615.
(R)-Lipoate <=> Lipoylprotein. ATP + (R)-Lipoate + Glycine cleavage system H <=> Lipoylprotein + AMP + Diphosphate (R12433, EC 6.3.1.20). Catalysed by lipoate---protein ligase: lplA.
Dihydrolipoate <=> Dihydrolipoyl-AMP. ATP + Dihydrolipoate <=> Dihydrolipoyl-AMP + Diphosphate (R12434). Catalysed by lipoate---protein ligase: lplA.
Daidzin <=> Daidzein. Daidzin + H2O <=> Daidzein + beta-D-Glucose (R13051, EC 3.2.1.21). Catalysed by beta-glucosidase: AU37_10925.
Acyl-[acyl-carrier protein] + Malonyl-[acyl-carrier protein] <=> 3-Oxoacyl-[acyl-carrier protein] + CO2 + Acyl-carrier protein (R02768, EC 2.3.1.179, 2.3.1.41). Catalysed by 3-oxoacyl-[acyl-carrier-protein] synthase I: AU37_11955; 3-oxoacyl-[acyl-carrier-protein] synthase II: AU37_09590.

[Other genes on the map]
AU37_23325: cyd operon protein YbgT [K00424; EC 7.1.1.7]
AU37_19005: ATP synthase F0F1 subunit A [K02108]
AU37_18995: ATP F0F1 synthase subunit B [K02109]
AU37_19000: ATP F0F1 synthase subunit C [K02110]
AU37_18985: ATP synthase subunit alpha [K02111; EC 7.1.2.2, 7.2.2.1]
AU37_18975: ATP synthase subunit beta [K02112; EC 7.1.2.2, 7.2.2.1]
AU37_18990: ATP F0F1 synthase subunit delta [K02113]
atpC (AU37_18970): ATP synthase F0F1 subunit epsilon [K02114]
AU37_18980: ATP F0F1 synthase subunit gamma [K02115]
AU37_02155: cytochrome o ubiquinol oxidase subunit III [K02299]
AU37_02150: cytochrome o ubiquinol oxidase subunit IV [K02300]
AU37_14340: fucose isomerase [K02431; EC 5.1.3.29]
nagB (AU37_03335): glucosamine-6-phosphate deaminase [K02564; EC 3.5.99.6]
AU37_18275: glycosyltransferase [K02840; EC 2.4.1.-]
AU37_18240: ADP-heptose--LPS heptosyltransferase [K02841; EC 2.4.99.23]
AU37_18235: ADP-heptose--LPS heptosyltransferase [K02843; EC 2.4.99.24]
AU37_18290: glucosyltransferase I RfaG [K02844; EC 2.4.1.-]
AU37_18245: O-antigen ligase [K02847; EC 2.4.99.26]
AU37_18285: heptose kinase [K02848; EC 2.7.1.235]
AU37_18295: lipopolysaccharide core heptosyltransferase RfaQ [K02849; EC 2.4.99.25]
AU37_18260: heptose kinase [K02850; EC 2.7.1.-]
AU37_18270: lipopolysaccharide 1,3-galactosyltransferase [K03278; EC 2.4.1.44]
AU37_18265: lipopolysaccharide 1,2-glucosyltransferase [K03279; EC 2.4.1.58]
AU37_18250: lipopolysaccharide 1,2-N-acetylglucosaminetransferase [K03280; EC 2.4.1.56]
AU37_18775: trimethylamine N-oxide reductase cytochrome c-type subunit [K03532]
torD (AU37_18765): molecular chaperone TorD [K03533]
AU37_00610: cell division protein FtsI [K03587; EC 3.4.16.4]
AU37_06175: peptidoglycan synthase [K03587; EC 3.4.16.4]
mtgA (AU37_16295): monofunctional biosynthetic peptidoglycan transglycosylase [K03814; EC 2.4.99.28]
AU37_09520: NADH dehydrogenase [K03885; EC 1.6.5.9]
mrcB (AU37_00970): penicillin-binding protein 1B [K05365; EC 2.4.99.28, 3.4.16.4]
mrcA (AU37_17125): penicillin-binding protein 1A [K05366; EC 2.4.99.28, 3.4.16.4]
AU37_12735: penicillin-binding protein 1C [K05367; EC 2.4.99.28]
AU37_03110: penicillin-binding protein 2 [K05515; EC 3.4.16.4]
AU37_05650: penicillin-binding protein 2 [K05515; EC 3.4.16.4]
AU37_03095: D-alanyl-D-alanine carboxypeptidase [K07258; EC 3.4.16.4]
AU37_04190: peptidase M15 [K07258; EC 3.4.16.4]
AU37_10405: D-alanyl-D-alanine carboxypeptidase [K07258; EC 3.4.16.4]
AU37_16165: D-alanyl-D-alanine carboxypeptidase [K07259; EC 3.4.16.4, 3.4.21.-]
AU37_19690: alpha-glucosidase [K15922; EC 3.2.1.199]
AU37_12475: serine hydrolase [K21469; EC 3.4.16.4]
AU37_23475: hypothetical protein [K22501; EC 7.1.1.7]
AU37_16025: hypothetical protein [K24843]
AU37_06290: isomerase/hydrolase [K29029; EC 5.3.2.2]

[Modules complete in this genome]
Valine/isoleucine biosynthesis, pyruvate => valine / 2-oxobutanoate => isoleucine (M00019)
Serine biosynthesis, glycerate-3P => serine (M00020)
Cysteine biosynthesis, serine => cysteine (M00021)
Shikimate pathway, phosphoenolpyruvate + erythrose-4P => chorismate (M00022)
Tryptophan biosynthesis, chorismate => tryptophan (M00023)
Phenylalanine biosynthesis, chorismate => phenylpyruvate => phenylalanine (M00024)
Tyrosine biosynthesis, chorismate => HPP => tyrosine (M00025)
Riboflavin biosynthesis, plants and bacteria, GTP => riboflavin/FMN/FAD (M00125)
Tetrahydrofolate biosynthesis, GTP => THF (M00126)
Fumarate reductase, prokaryotes (M00150)
C10-C20 isoprenoid biosynthesis, bacteria (M00364)
Histidine biosynthesis, PRPP => histidine (M00026)
Ornithine biosynthesis, glutamate => ornithine (M00028)
Thiamine biosynthesis, prokaryotes, AIR (+ DXP/tyrosine) => TMP/TPP (M00127)
De novo purine biosynthesis, PRPP + glutamine => IMP (M00048)
Adenine ribonucleotide biosynthesis, IMP => ADP,ATP (M00049)
Guanine ribonucleotide biosynthesis, IMP => GDP,GTP (M00050)
De novo pyrimidine biosynthesis, glutamine (+ PRPP) => UMP (M00051)
Pyrimidine ribonucleotide biosynthesis, UMP => UDP/UTP,CDP/CTP (M00052)
Deoxyribonucleotide biosynthesis, ADP/GDP/CDP/UDP => dATP/dGTP/dCTP/dUTP (M00053)
beta-Oxidation, acyl-CoA synthesis (M00086)
Polyamine biosynthesis, arginine => agmatine => putrescine => spermidine (M00133)
KDO2-lipid A biosynthesis, Raetz pathway, LpxL-LpxM type (M00060)
Glucuronate degradation, glucuronate => pyruvate + glyceraldehyde-3P (M00061)
CMP-KDO biosynthesis, ribulose-5P => CMP-KDO (M00063)
ADP-LDmanHep biosynthesis, sedoheptulose-7P => ADP-LDmanHep (M00064)
Cytochrome bd ubiquinol oxidase (M00153)
Histidine degradation, histidine => N-formiminoglutamate => glutamate (M00045)
NADH:quinone oxidoreductase, prokaryotes (M00144)
Succinate dehydrogenase, prokaryotes (M00149)
Citrate cycle, first carbon oxidation, oxaloacetate => 2-oxoglutarate (M00010)
Citrate cycle, second carbon oxidation, 2-oxoglutarate => oxaloacetate (M00011)
Glyoxylate cycle (M00012)
Glycolysis, core module involving three-carbon compounds (M00002)
Gluconeogenesis, oxaloacetate => fructose-6P (M00003)
Pentose phosphate pathway (Pentose phosphate cycle) (M00004)
PRPP biosynthesis, ribose-5P => PRPP (M00005)
Pentose phosphate pathway, oxidative phase, glucose-6P => ribulose-5P (M00006)
Glycolysis (Embden-Meyerhof pathway), glucose => pyruvate (M00001)
NAD biosynthesis, aspartate => quinolinate => NAD (M00115)
Menaquinone biosynthesis, chorismate (+ polyprenyl-PP) => menaquinol (M00116)
Ubiquinone biosynthesis, prokaryotes, chorismate (+ polyprenyl-PP) => ubiquinol (M00117)
Glutathione biosynthesis, glutamate => glutathione (M00118)
Pantothenate biosynthesis, valine/L-aspartate => pantothenate (M00119)
Pentose phosphate pathway, non-oxidative phase, fructose-6P => ribose-5P (M00007)
Entner-Doudoroff pathway, glucose-6P => glyceraldehyde-3P + pyruvate (M00008)
Citrate cycle (TCA cycle, Krebs cycle) (M00009)
Proline biosynthesis, glutamate => proline (M00015)
Lysine biosynthesis, succinyl-DAP pathway, aspartate => lysine (M00016)
Methionine biosynthesis, aspartate => homoserine => methionine (M00017)
Threonine biosynthesis, aspartate => homoserine => threonine (M00018)
Coenzyme A biosynthesis, pantothenate => CoA (M00120)
Heme biosynthesis, plants and bacteria, glutamate => heme (M00121)
Cobalamin biosynthesis, cobyrinate a,c-diamide => cobalamin (M00122)
Biotin biosynthesis, pimeloyl-ACP/CoA => biotin (M00123)
Pyridoxal phosphate biosynthesis, erythrose-4P => pyridoxal-P (M00124)
C5 isoprenoid biosynthesis, non-mevalonate pathway (M00096)
Assimilatory sulfate reduction, sulfate => H2S (M00176)
Homoprotocatechuate degradation, homoprotocatechuate => 2-oxohept-3-enedioate (M00533)
UDP-Glc biosynthesis, Glc => UDP-Glc (M00549)
Ascorbate degradation, ascorbate => D-xylulose-5P (M00550)
Galactonate degradation, De Ley-Doudoroff pathway, galactonate => glycerate-3P (M00552)
Glycine cleavage system (M00621)
Galactose degradation, Leloir pathway, galactose => alpha-D-glucose-1P (M00632)
Und-P-alpha-L-Ara4N biosynthesis, UDP-Glc => UDP-L-Ara4FN => Und-P-alpha-L-Ara4N (M00761)
Cytochrome o ubiquinol oxidase (M00417)
UDP-Gal biosynthesis, Gal => UDP-Gal (M00554)
Dissimilatory nitrate reduction, nitrate => ammonia (M00530)
Trehalose biosynthesis, D-glucose-1P => trehalose (M00565)
Isoleucine biosynthesis, threonine => 2-oxobutanoate => isoleucine (M00570)
Pimeloyl-ACP biosynthesis, BioC-BioH pathway, malonyl-ACP => pimeloyl-ACP (M00572)
F-type ATPase, prokaryotes and chloroplasts (M00157)
Phosphate acetyltransferase-acetate kinase pathway, acetyl-CoA => acetate (M00579)
Leucine biosynthesis, 2-oxoisovalerate => 2-oxoisocaproate (M00432)
Fatty acid biosynthesis, initiation (M00082)
Fatty acid biosynthesis, elongation (M00083)
CAM (Crassulacean acid metabolism), dark (M00168)
Pyruvate oxidation, pyruvate => acetyl-CoA (M00307)
beta-Oxidation (M00087)
Phosphatidylethanolamine (PE) biosynthesis, PA => PS => PE (M00093)
Arginine biosynthesis, ornithine => arginine (M00844)
Siroheme biosynthesis, glutamyl-tRNA => siroheme (M00846)
Glycogen degradation, glycogen => glucose-6P (M00855)
dTDP-L-Rha biosynthesis, Glc-1P => dTDP-L-Rha (M00793)
Glycogen biosynthesis, glucose-1P => glycogen/starch (M00854)
Arginine succinyltransferase pathway, arginine => glutamate (M00879)
Lipoic acid biosynthesis, plants and bacteria, octanoyl-ACP => dihydrolipoyl-E2/H (M00881)
Molybdenum cofactor biosynthesis, GTP => molybdenum cofactor (M00880)
Pyrimidine deoxyribonucleotide biosynthesis, UDP => dTTP (M00938)
Proline degradation, proline => glutamate (M00970)
Lysine degradation, bacteria, L-lysine => succinate (M00956)
UDP-GlcNAc biosynthesis, prokaryotes, Fru-6P => UDP-GlcNAc (M00909)
Thiamine salvage pathway, HMP/HET => TMP (M00899)
Ubiquinone biosynthesis, O2-independent, prokaryotes, chorismate (+ polyprenyl-PP) => ubiquinol (M00989)
UDP-MurNAc biosynthesis, Fru-6P => UDP-MurNAc (M00995)
GDP-L-Fuc biosynthesis, GDP-Man => GDP-L-Fuc (M01016)
CDP-Tyv biosynthesis, Glc-1P => CDP-Par => CDP-Tyv (M01029)
PreQ1 biosynthesis, GTP => 7-Aminomethyl-7-deazaguanine (M00988)
Sulfoquinovose degradation, sulfoglycolytic Embden-Meyerhof pathway, beta-sulfoquinovose => (S)-DHPS (M01049)
UDP-ManNAcA biosynthesis, UDP-GlcNAc => UDP-ManNAcA (M01014)
dTDP-D-Fuc4NAc biosynthesis, Glc-1P => dTDP-D-Fuc4NAc (M01025)
Methylcitrate cycle (M00982)
GDP-Man biosynthesis, Fru-6P => GDP-Man (M01000)

[Related pathways]
Glycolysis / Gluconeogenesis; Citrate cycle (TCA cycle); Pentose phosphate pathway; Pentose and glucuronate interconversions; Fructose and mannose metabolism; Galactose metabolism; Ascorbate and aldarate metabolism; Fatty acid biosynthesis; Fatty acid degradation; Ubiquinone and other terpenoid-quinone biosynthesis; Oxidative phosphorylation; Arginine biosynthesis; Purine metabolism; Pyrimidine metabolism; Alanine, aspartate and glutamate metabolism; Glycine, serine and threonine metabolism; Monobactam biosynthesis; Cysteine and methionine metabolism; Valine, leucine and isoleucine degradation; Valine, leucine and isoleucine biosynthesis; Lysine biosynthesis; Lysine degradation; Arginine and proline metabolism; Carbapenem biosynthesis; Histidine metabolism; Tyrosine metabolism; Phenylalanine metabolism; Chlorocyclohexane and chlorobenzene degradation; Benzoate degradation; Fluorobenzoate degradation; Tryptophan metabolism; Phenylalanine, tyrosine and tryptophan biosynthesis; Novobiocin biosynthesis; beta-Alanine metabolism; Taurine and hypotaurine metabolism; Phosphonate and phosphinate metabolism; Selenocompound metabolism; Cyanoamino acid metabolism; D-Amino acid metabolism; Glutathione metabolism; Starch and sucrose metabolism; Amino sugar and nucleotide sugar metabolism; Streptomycin biosynthesis; Polyketide sugar unit biosynthesis; Acarbose and validamycin biosynthesis; Lipopolysaccharide biosynthesis; O-Antigen nucleotide sugar biosynthesis; O-Antigen repeat unit biosynthesis; Exopolysaccharide biosynthesis; Peptidoglycan biosynthesis; Teichoic acid biosynthesis; Glycerolipid metabolism; Inositol phosphate metabolism; Glycerophospholipid metabolism; Ether lipid metabolism; alpha-Linolenic acid metabolism; Sphingolipid metabolism; Pyruvate metabolism; Toluene degradation; Chloroalkane and chloroalkene degradation; Naphthalene degradation; Aminobenzoate degradation; Glyoxylate and dicarboxylate metabolism; Nitrotoluene degradation; Propanoate metabolism; Styrene degradation; Butanoate metabolism; C5-Branched dibasic acid metabolism; One carbon pool by folate; Methane metabolism; Thiamine metabolism; Riboflavin metabolism; Vitamin B6 metabolism; Nicotinate and nicotinamide metabolism; Pantothenate and CoA biosynthesis; Biotin metabolism; Lipoic acid metabolism; Folate biosynthesis; Porphyrin metabolism; Terpenoid backbone biosynthesis; Pinene, camphor and geraniol degradation; Nitrogen metabolism; Sulfur metabolism; Caprolactam degradation; Degradation of flavonoids; Biosynthesis of various plant secondary metabolites; Biosynthesis of unsaturated fatty acids; Biosynthesis of siderophore group nonribosomal peptides
